phenylethanol biosynthesis in an organism or community that the file does not name
Subsystem of 376_genome (pavan-kumar-s/community_modelling), a genome-scale metabolic model of an organism or community that the file does not name. It holds 17 reactions and 3 genes.

reaction | equation | compartment | EC | gene rule | PMID
Ethanol:NAD+ oxidoreductase | NAD + Ethanol <-> H+ + NADH + Acetaldehyde | cytosol | 1.1.1.1 | NODE_1_1353937_1355085 | -
Glycerol:NAD+ oxidoreductase | NAD + Glycerol <-> H+ + NADH + D-Glyceraldehyde | cytosol | 1.1.1.1 | NODE_1_1353937_1355085 or NODE_2_241252_242076 or NODE_6_270211_269405 | -
Retinol:NAD+ oxidoreductase | NAD + Retinol <-> H+ + NADH + Retinal | cytosol | 1.1.1.1 | NODE_1_1353937_1355085 | -
Propane-1,3-diol:NAD+ 1-oxidoreductase | H+ + NADH + Propanal <-> NAD + Optal | cytosol | 1.1.1.1 | NODE_1_1353937_1355085 | -
Phenylethylalcohol:NAD+ oxidoreductase | NAD + 2-phenylethanol <-> H+ + NADH + alpha-Tolualdehyde | cytosol | 1.1.1.1 | NODE_1_1353937_1355085 | -
4-Hydroxyphenylethanol:NAD+ oxidoreductase | NAD + Tyrosol <-> H+ + NADH + 4-Hydroxyphenylacetaldehyde | cytosol | 1.1.1.1 | NODE_1_1353937_1355085 | -
rxn03282 | NAD + 5beta-Cholestane-3alpha,7alpha,26-triol <-> H+ + NADH + 3alpha,7alpha-Dihydroxy-5beta-cholestan-26-al | cytosol | 1.1.1.1 | NODE_1_1353937_1355085 | -
3,4-Dihydroxyphenylethyleneglycol:NAD+ oxidoreductase | NAD + 3,4-Dihydroxyphenylethyleneglycol <-> H+ + NADH + 3,4-Dihydroxymandelaldehyde | cytosol | 1.1.1.1 | NODE_1_1353937_1355085 | -
3-Methylbutanol:NAD(P) oxidoreductase | NAD + Isoamyl alcohol <-> H+ + NADH + 3-Methylbutanal | cytosol | 1.1.1.1 | NODE_1_1353937_1355085 | -
1-hydroxymethylnaphthalene:NAD+ oxidoreductase | NAD + 1-Naphthalenemethanol <-> H+ + NADH + 1-Naphthaldehyde | cytosol | 1.1.1.1 | NODE_1_1353937_1355085 | -
(2-naphthyl)methanol:NAD+ oxidoreductase | NAD + (2-Naphthyl)methanol <-> H+ + NADH + 2-Naphthaldehyde | cytosol | 1.1.1.1 | NODE_1_1353937_1355085 | -
Trichloroethanol:NAD+ oxidoreductase | H+ + NADH + Chloral hydrate -> H2O + NAD + Trichloroethanol | cytosol | 1.1.1.1 | NODE_1_1353937_1355085 | -
alcophosphamide:NAD+ oxidoreductase | H+ + NADH + Aldophosphamide <-> NAD + Alcophosphamide | cytosol | 1.1.1.1 | NODE_1_1353937_1355085 | -
2-phenyl-1,3-propanediol monocarbamate:NAD+ oxidoreductase | NAD + 2-Phenyl-1,3-propanediol monocarbamate <-> H+ + NADH + 3-Carbamoyl-2-phenylpropionaldehyde | cytosol | 1.1.1.1 | NODE_1_1353937_1355085 | -
4-hydroxy-5-phenyltetrahydro-1,3-oxazin-2-one:NAD+ oxidoreductase | NAD + 4-Hydroxy-5-phenyltetrahydro-1,3-oxazin-2-one <-> H+ + NADH + 5-Phenyl-1,3-oxazinane-2,4-dione | cytosol | 1.1.1.1 | NODE_1_1353937_1355085 | -
trans-3-Chloro-2-propene-1-ol:NAD+ oxidoreductase | NAD + trans-3-Chloro-2-propene-1-ol <-> H+ + NADH + 3-Chloroallyl aldehyde | cytosol | 1.1.1.1 | NODE_1_1353937_1355085 | -
cis-3-Chloro-2-propene-1-ol:NAD+ oxidoreductase | NAD + cis-3-Chloro-2-propene-1-ol <-> H+ + NADH + cis-3-Chloroallyl aldehyde | cytosol | 1.1.1.1 | NODE_1_1353937_1355085 | -

Genes: NODE_1_1353937_1355085, NODE_2_241252_242076, NODE_6_270211_269405